2014_05_05_dde_model (marichards/methanococcus): Amino sugar and nucleotide sugar metabolism
Organism: Methanococcus maripaludis S2
8 reactions and 5 genes.
The model file names no subsystems; reactions are grouped by the subsystem or pathway that their identifiers have in BiGG, VMH, KEGG or MetaCyc, so a group may be only a fragment of its pathway.

- D-Glucosamine1-phosphate + Acetyl-CoA => H + N-Acetyl-D-glucosamine1-phosphate + CoA in the cytosol. Acetyl-CoA:D-glucosamine-1-phosphate N-acetyltransferase (EC 2.3.1.157), encoded by fig|267377.1.peg.1076 and fig|267377.1.peg.1076.
- N-Acetyl-D-glucosamine1-phosphate + UTP <=> PPi + UDP-N-acetylglucosamine in the cytosol. UTP:N-acetyl-alpha-D-glucosamine-1-phosphate uridylyltransferase (EC 2.7.7.23), encoded by fig|267377.1.peg.1076 and fig|267377.1.peg.1076.
- UDP-N-acetylglucosamine <=> UDP-N-acetyl-D-galactosamine in the cytosol. UDP-N-acetyl-D-glucosamine 4-epimerase (EC 5.1.3.2, 5.1.3.7), encoded by fig|267377.1.peg.1090.
- H2O + UDP-N-acetylglucosamine => UDP + N-Acetyl-D-mannosamine in the cytosol. UDP-N-acetyl-D-glucosamine 2-epimerase (EC 3.2.1.183, 5.1.3.14), encoded by fig|267377.1.peg.705 or fig|267377.1.peg.357.
- UDP-N-acetylglucosamine <=> UDP-N-acetyl-D-mannosamine in the cytosol. UDP-N-acetyl-D-glucosamine 2-epimerase (EC 5.1.3.14), encoded by fig|267377.1.peg.705 or fig|267377.1.peg.357.
- Phosphoenolpyruvate + UDP-N-acetylglucosamine => H + Phosphate + UDP-N-acetylglucosamine_enolpyruvate in the cytosol. Phosphoenolpyruvate:UDP-N-acetyl-D-glucosamine (EC 2.5.1.7), encoded by unknown gene.
- H + NADPH + UDP-N-acetylglucosamine_enolpyruvate => NADP + UDP-MurNAc in the cytosol. UDP-N-acetylmuramate:NADP+ oxidoreductase (EC 1.1.1.158, 1.3.1.98), encoded by unknown gene.
- D-Glucosamine1-phosphate <=> D-Glucosamine_phosphate in the cytosol. D-Glucosamine 1-phosphate 1,6-phosphomutase (EC 5.4.2.10), encoded by fig|267377.1.peg.1077.